Pentose phosphate pathway in Pseudomonas fluorescens
Subsystem of Pseudomonas_fluorescens_SBW25_SEED_model (auz107/DS_Lab), a genome-scale metabolic model of Pseudomonas fluorescens. It holds 19 reactions and 25 genes.
The model file names no subsystems; reactions are grouped by the subsystem or pathway that their identifiers have in BiGG, VMH, KEGG or MetaCyc, so a group may be only a fragment of its pathway.

1. beta-D-Glucose-6-phosphate:NADP+ 1-oxoreductase (rxn01975_c0), EC 1.1.1.49
   NADP + beta-D-Glucose 6-phosphate <=> 6-phospho-D-glucono-1-5-lactone + NADPH + H+  (cytosol)
   Genes: kb|g.392.peg.4612 or kb|g.392.peg.2742

2. 6-Phospho-D-glucono-1,5-lactone lactonohydrolase (rxn01476_c0), EC 3.1.1.31
   6-phospho-D-glucono-1-5-lactone + H2O => 6-Phospho-D-gluconate + H+  (cytosol)
   Genes: kb|g.392.peg.4514

3. 6-Phospho-D-gluconate hydro-lyase (rxn01477_c0), EC 4.2.1.12
   6-Phospho-D-gluconate => H2O + 2-Keto-3-deoxy-6-phosphogluconate  (cytosol)
   Genes: kb|g.392.peg.4228

4. 2-dehydro-3-deoxy-D-gluconate-6-phosphate (rxn03884_c0), EC 4.1.2.14
   2-Keto-3-deoxy-6-phosphogluconate <=> Pyruvate + Glyceraldehyde3-phosphate  (cytosol)
   Genes: kb|g.392.peg.4360 and kb|g.392.peg.4360

5. Sedoheptulose-7-phosphate:D-glyceraldehyde-3-phosphate (rxn01200_c0), EC 2.2.1.1
   Glyceraldehyde3-phosphate + Sedoheptulose7-phosphate <=> D-Xylulose5-phosphate + ribose-5-phosphate  (cytosol)
   Genes: kb|g.392.peg.3940 or kb|g.392.peg.5738 or kb|g.392.peg.3394 or kb|g.392.peg.3215

6. ATP:D-ribose 5-phosphotransferase (rxn00772_c0), EC 2.7.1.15
   ATP + D-Ribose <=> ADP + ribose-5-phosphate  (cytosol)
   Genes: kb|g.392.peg.3887

7. ATP:D-ribose-5-phosphate pyrophosphotransferase (rxn00770_c0), EC 2.7.6.1
   ATP + ribose-5-phosphate <=> PRPP + AMP  (cytosol)
   Genes: kb|g.392.peg.6200

8. D-Ribose-5-phosphate ketol-isomerase (rxn00777_c0), EC 5.3.1.6
   ribose-5-phosphate <=> D-Ribulose5-phosphate  (cytosol)
   Genes: kb|g.392.peg.5763

9. D-Ribulose-5-phosphate 3-epimerase (rxn01116_c0), EC 5.1.3.1
   D-Ribulose5-phosphate <=> D-Xylulose5-phosphate  (cytosol)
   Genes: kb|g.392.peg.5413

10. Sedoheptulose-7-phosphate:D-glyceraldehyde-3-phosphate (rxn01333_c0), EC 2.2.1.2
   Glyceraldehyde3-phosphate + Sedoheptulose7-phosphate <=> D-fructose-6-phosphate + D-Erythrose4-phosphate  (cytosol)
   Genes: kb|g.392.peg.499 or kb|g.392.peg.3435 or kb|g.392.peg.1952

11. ATP:2-dehydro-3-deoxy-D-gluconate 6-phosphotransferase (rxn01123_c0), EC 2.7.1.45
   2-keto-3-deoxygluconate + ATP <=> ADP + 2-Keto-3-deoxy-6-phosphogluconate  (cytosol)
   Genes: kb|g.392.peg.2362

12. 6-Phospho-D-gluconate:NADP+ 2-oxidoreductase (decarboxylating) (rxn01115_c0), EC 1.1.1.44
   6-Phospho-D-gluconate + NADP => NADPH + D-Ribulose5-phosphate + CO2  (cytosol)
   Genes: kb|g.392.peg.2733

13. ATP:D-Gluconate 6-phosphotransferase (rxn01275_c0), EC 2.7.1.12
   ATP + GLCN <=> 6-Phospho-D-gluconate + ADP  (cytosol)
   Genes: kb|g.392.peg.4584

14. Deoxyribokinase (rxn01987_c0), EC 2.7.1.15
   ADP + deoxyribose-5-phosphate <=> ATP + Thyminose  (cytosol)
   Genes: kb|g.392.peg.3887

15. beta-D-Glucose:NAD+ 1-oxoreductase (rxn01108_c0), EC 1.1.1.47
   NAD + beta-D-Glucose <=> NADH + H+ + Gluconolactone  (cytosol)
   Genes: kb|g.392.peg.2334 or kb|g.392.peg.1903

16. D-Glucono-1,5-lactone lactonohydrolase (rxn01107_c0), EC 3.1.1.17
   H2O + Gluconolactone => H+ + GLCN  (cytosol)
   Genes: kb|g.392.peg.2316

17. D-gluconate:NADP+ oxidoreductase (rxn01277_c0), EC 1.1.1.215
   NADP + GLCN <=> 2-Dehydro-D-gluconate + NADPH + H+  (cytosol)
   Genes: kb|g.392.peg.343

18. D-Gluconate:(acceptor) 2-oxidoreductase (rxn01279_c0), EC 1.1.99.3
   FAD + GLCN <=> FADH2 + 2-Dehydro-D-gluconate  (cytosol)
   Genes: kb|g.392.peg.2582 or kb|g.392.peg.2710

19. beta-D-Glucose:NADP+ 1-oxoreductase (rxn01109_c0), EC 1.1.1.47
   beta-D-Glucose + NADP <=> NADPH + H+ + Gluconolactone  (cytosol)
   Genes: kb|g.392.peg.2334 or kb|g.392.peg.1903